568814.3 (emmamglass/PATHGENN): Terpenoid backbone biosynthesis
Organism: Streptococcus suis BM407
13 reactions and 12 genes.
The model file names no subsystems; reactions are grouped by the subsystem or pathway that their identifiers have in BiGG, VMH, KEGG or MetaCyc, so a group may be only a fragment of its pathway.
Gene identifiers with a prefix, such as sth:STH1670, appear to be sequence matches in KEGG and can belong to other species.

1. (E)-4-hydroxy-3-methylbut-2-en-1-yl diphosphate reductase, EC 1.17.1.2
   NADH + 1-Hydroxy-2-methyl-2-butenyl 4-diphosphate + H+ -> NAD + DMAPP + H2O  (cytosol)
   Genes: sth:STH1670

2. Isopentenylpyrophosphate Isomerase, EC 5.3.3.2
   Isopentenyldiphosphate <-> DMAPP  (cytosol)
   Genes: piv:NCTC13079_01562 or ssb:SSUBM407_0263

3. (2E,6E)-farnesyl diphosphate synthetase, EC 2.5.1.1
   Isopentenyldiphosphate + DMAPP -> PPi + H+ + Geranyldiphosphate  (cytosol)
   Genes: ssb:SSUBM407_1541

4. (2E,6E)-farnesyl diphosphate synthase, EC 2.5.1.10
   Geranyldiphosphate + Isopentenyldiphosphate -> PPi + H+ + Farnesyldiphosphate  (cytosol)
   Genes: ssb:SSUBM407_1541

5. Heppp Synthase, EC 2.5.1.30
   Farnesyldiphosphate + 4 Isopentenyldiphosphate -> all-trans-Heptaprenyl diphosphate + 4 PPi + 4 H+  (cytosol)
   Genes: sth:STH903 or ssb:SSUBM407_1635 or ssus:NJAUSS_1623

6. Trans,Trans-Farnesyl-Diphosphate:Isopentenyl-Diphosphate Farnesyltranstransferase, EC 2.5.1.29
   Isopentenyldiphosphate + Farnesyldiphosphate -> Geranylgeranyl diphosphate + PPi + H+  (cytosol)
   Genes: ssb:SSUBM407_1541

7. (E)-4-hydroxy-3-methylbut-2-en-1-yl diphosphate reductase, EC 1.17.1.2
   NADPH + H+ + 1-Hydroxy-2-methyl-2-butenyl 4-diphosphate -> NADP + Isopentenyldiphosphate + H2O  (cytosol)
   Genes: sth:STH1670

8. Di-Trans,Poly-Cis-Decaprenyl-Diphosphate:Isopentenyl-Diphosphate, EC 2.5.1.31
   trans,trans,cis-Geranylgeranyl diphosphate + 7 Isopentenyldiphosphate -> 7 PPi + 7 H+ + Bactoprenyl diphosphate  (cytosol)
   Genes: ssb:SSUBM407_1826

9. Hydroxymethylglutaryl-Coa Reductase, EC 1.1.1.88
   Mevalonic acid + 2 NAD + CoA <-> HMG-CoA + 2 NADH + 2 H+  (cytosol)
   Genes: ssb:SSUBM407_1530

10. 1-Deoxy-D-xylulose-5-phosphate isomeroreductase, EC 1.1.1.267
   2-C-methyl-D-erythritol4-phosphate + NADP <-> 1-deoxy-D-xylulose5-phosphate + NADPH + H+  (cytosol)
   Genes: psim:KR76_10670

11. ATP:(R)-mevalonate 5-phosphotransferase, EC 2.7.1.36
   ATP + Mevalonic acid <-> 5-phosphomevalonate + ADP + H+  (cytosol)

12. Atp:(R)-5-Phosphomevalonate Phosphotransferase, EC 2.7.4.2
   5-phosphomevalonate + ATP + H+ <-> ADP + 5-diphosphomevalonate  (cytosol)
   Genes: ssb:SSUBM407_0262

13. Atp:(R)-5-Diphosphomevalonate Carboxy-Lyase (Adding Atp; Isopentenyl-Diphosphate-Forming), EC 4.1.1.33
   5-diphosphomevalonate + ATP -> Isopentenyldiphosphate + ADP + Phosphate + CO2  (cytosol)
   Genes: ssb:SSUBM407_0261